One subsystem of KBase model GCF_000191045.1, a genome-scale metabolic model of Desulfurobacterium thermolithotrophum DSM 11699: 13 reactions and 9 genes.
The model file names no subsystems; reactions are grouped by the subsystem or pathway that their identifiers have in BiGG, VMH, KEGG or MetaCyc, so a group may be only a fragment of its pathway.

1. ATP:L-aspartate 4-phosphotransferase, EC 2.7.2.4
   ATP + L-Aspartate <=> ADP + 4-Phospho-L-aspartate  (cytosol)
   Genes: DESTER_RS01180

2. L-Aspartate-4-semialdehyde:NADP+ oxidoreductase (phosphorylating), EC 1.2.1.11
   NADPH + H+ + 4-Phospho-L-aspartate => NADP + Phosphate + L-Aspartate4-semialdehyde  (cytosol)
   Genes: DESTER_RS06025

3. L-Homoserine:NAD+ oxidoreductase, EC 1.1.1.3
   NAD + L-Homoserine <=> NADH + H+ + L-Aspartate4-semialdehyde  (cytosol)
   Genes: DESTER_RS00520

4. L-Homoserine:NADP+ oxidoreductase, EC 1.1.1.3
   NADP + L-Homoserine <=> NADPH + H+ + L-Aspartate4-semialdehyde  (cytosol)
   Genes: DESTER_RS00520

5. 5,10-Methylenetetrahydrofolate:glycine hydroxymethyltransferase, EC 2.1.2.1
   H2O + Glycine + 5-10-Methylenetetrahydrofolate <=> L-Serine + Tetrahydrofolate  (cytosol)
   Genes: DESTER_RS04310

6. L-serine hydro-lyase [adding 1-C-(indol-3-yl)glycerol 3-phosphate; L-tryptophan and glyceraldehyde-3-phosphate-forming], EC 4.2.1.20
   L-Serine + Indoleglycerol phosphate => H2O + L-Tryptophan + Glyceraldehyde3-phosphate  (cytosol)
   Genes: DESTER_RS04830 and DESTER_RS02735

7. ATP:L-homoserine O-phosphotransferase, EC 2.7.1.39
   ATP + L-Homoserine <=> ADP + H+ + O-Phospho-L-homoserine  (cytosol)
   Genes: DESTER_RS07880

8. O-phospho-L-homoserine phosphate-lyase (adding water;L-threonine-forming), EC 4.2.3.1, 4.2.99.2
   H2O + O-Phospho-L-homoserine => Phosphate + L-Threonine  (cytosol)
   Genes: DESTER_RS00105

9. L-threonine ammonia-lyase (2-oxobutanoate-forming), EC 4.3.1.19
   L-Threonine => NH3 + 2-Oxobutyrate  (cytosol)

10. 3-Phospho-D-glycerate:NAD+ 2-oxidoreductase, EC 1.1.1.95
   NAD + 3-Phosphoglycerate <=> NADH + H+ + 3-Phosphonooxypyruvate  (cytosol)
   Genes: DESTER_RS01265

11. D-Glycerate:NADP+ 2-oxidoreductase, EC 1.1.1.79, 1.1.1.81
   NADP + Glycerate => NADPH + H+ + Hydroxypyruvate  (cytosol)

12. L-Serine:glyoxylate aminotransferase, EC 2.6.1.45
   Glycine + Hydroxypyruvate => Glyoxalate + L-Serine  (cytosol)

13. L-serine ammonia-lyase, EC 4.2.1.13, 4.3.1.17, 4.3.1.19
   NH3 + Pyruvate => L-Serine  (cytosol)

Subsystem: Glycine, serine and threonine metabolism